One subsystem of Helicobacter_pylori_26695_SEED_model (yw595/SEED), a genome-scale metabolic model of Helicobacter pylori 26695: 4 reactions and 1 gene.
The model file names no subsystems; reactions are grouped by the subsystem or pathway that their identifiers have in BiGG, VMH, KEGG or MetaCyc, so a group may be only a fragment of its pathway.

1. LacR, EC 5.1.2.1
   L-Lactate ⇌ D-Lactate  (cytosol)
   Genes: unknown gene

2. L-Malate glyoxylate-lyase (CoA-acetylating), EC 4.1.3.2
   H2O + Acetyl-CoA + Glyoxalate → CoA + H+ + L-Malate  (cytosol)
   Genes: unknown gene

3. (S)-Malate:NADP+ oxidoreductase(oxaloacetate-decarboxylating), EC 1.1.1.39
   NAD + L-Malate → NADH + CO2 + Pyruvate  (cytosol)
   Genes: unknown gene

4. ATP:pyruvate,water phosphotransferase, EC 2.7.9.2
   H2O + ATP + Pyruvate → Phosphate + AMP + Phosphoenolpyruvate + H+  (cytosol)
   Genes: peg.119

Subsystem: Pyruvate metabolism